Reactions with no subsystem in an organism or community that the file does not name (part 6 of 13)
Subsystem of pairedModel_B2R09_Kbase.sbml_C1R06_Kbase (ashi198/FBA_analysis), a genome-scale metabolic model of an organism or community that the file does not name. It holds 2021 reactions.

773. 3R 3 Hydroxybutanoyl acyl carrier protein hydro lyase
   R 3 Hydroxyoctanoyl acyl carrier protein ⇌ H2O + 2E Octenoyl acp  (cytosol_0)
   Note: PROTEIN_ASSOCIATION:(B2R09.fsa_assembly.RAST.CDS.2856 or B2R09.fsa_assembly.RAST.CDS.3470)

774. 12 methyl 3 hydroxy tetra decanoyl ACP hydro lyase
   12 methyl 3 hydroxy tetra decanoyl ACP ⇌ H2O + 12 methyl trans tetra dec 2 enoyl ACP  (cytosol_0)
   Note: PROTEIN_ASSOCIATION:B2R09.fsa_assembly.RAST.CDS.2856

775. diphosphate phosphohydrolase
   PPi + H2O → H plus + 2 Phosphate  (cytosol_0)
   Note: PROTEIN_ASSOCIATION:B2R09.fsa_assembly.RAST.CDS.1332

776. 8 methyl 3 hydroxy decanoyl ACP hydro lyase
   8 methyl 3 hydroxy decanoyl ACP ⇌ H2O + 8 methyl trans dec 2 enoyl ACP  (cytosol_0)
   Note: PROTEIN_ASSOCIATION:B2R09.fsa_assembly.RAST.CDS.2856

777. R01647
   2 4 Dihydroxyhept 2 enedioate → 4 Oxobutanoate + Pyruvate  (cytosol_0)
   Note: PROTEIN_ASSOCIATION:B2R09.fsa_assembly.RAST.CDS.1975

778. Succinate semialdehyde NADP plus oxidoreductase
   H2O + NADP + 4 Oxobutanoate → 2 H plus + NADPH + Succinate  (cytosol_0)
   Note: PROTEIN_ASSOCIATION:B2R09.fsa_assembly.RAST.CDS.443

779. XTP pyrophosphohydrolase
   H2O + XTP → PPi + 2 H plus + XMP  (cytosol_0)
   Note: PROTEIN_ASSOCIATION:B2R09.fsa_assembly.RAST.CDS.1118

780. Pyridoxamine 5 phosphate oxygen oxidoreductase deaminating
   H2O + O2 + Pyridoxamine phosphate → NH3 + Pyridoxal phosphate + H2O2  (cytosol_0)
   Note: PROTEIN_ASSOCIATION:(B2R09.fsa_assembly.RAST.CDS.3513 or B2R09.fsa_assembly.RAST.CDS.2573)

781. 5 methyl 3 hydroxy hexanoyl ACP hydro lyase
   5 methyl 3 hydroxy hexanoyl ACP ⇌ H2O + 5 methyl trans hex 2 enoyl ACP  (cytosol_0)
   Note: PROTEIN_ASSOCIATION:(B2R09.fsa_assembly.RAST.CDS.2856 or B2R09.fsa_assembly.RAST.CDS.3470)

782. glutarate semialdehyde NAD plus oxidoreductase
   NAD + H2O + 5 Oxopentanoate → 2 H plus + NADH + Glutarate  (cytosol_0)
   Note: PROTEIN_ASSOCIATION:B2R09.fsa_assembly.RAST.CDS.1960

783. ATP shikimate 3 phosphotransferase
   ATP + Shikimate → H plus + ADP + 3 phosphoshikimate  (cytosol_0)
   Note: PROTEIN_ASSOCIATION:B2R09.fsa_assembly.RAST.CDS.3559

784. guanosine 3 5 bisdiphosphate 3 diphosphohydrolase
   H2O + Guanosine 3 5 bisdiphosphate → PPi + GDP  (cytosol_0)
   Note: PROTEIN_ASSOCIATION:B2R09.fsa_assembly.RAST.CDS.2488

785. 1 Pyrroline 4 hydroxy 2 carboxylate aminohydrolase decyclizing
   NH3 + 2 5 Dioxopentanoate → H plus + H2O + 1 Pyrroline 4 hydroxy 2 carboxylate  (cytosol_0)
   Note: PROTEIN_ASSOCIATION:B2R09.fsa_assembly.RAST.CDS.1955

786. 7 methyl 3 hydroxy octanoyl ACP hydro lyase
   7 methyl 3 hydroxy octanoyl ACP ⇌ 7 methyl trans oct 2 enoyl ACP + H2O  (cytosol_0)
   Note: PROTEIN_ASSOCIATION:(B2R09.fsa_assembly.RAST.CDS.2856 or B2R09.fsa_assembly.RAST.CDS.3470)

787. 1D myo Inositol 1 phosphate phosphohydrolase
   H2O + Inositol 1 phosphate → Phosphate + L Inositol  (cytosol_0)
   Note: PROTEIN_ASSOCIATION:B2R09.fsa_assembly.RAST.CDS.1966

788. L Histidinol phosphate phosphohydrolase
   H2O + L histidinol phosphate → Phosphate + L Histidinol  (cytosol_0)
   Note: PROTEIN_ASSOCIATION:(B2R09.fsa_assembly.RAST.CDS.402 or B2R09.fsa_assembly.RAST.CDS.1306)

789. ATP L selenomethione S adenosyltransferase
   ATP + H2O + Selenomethionine → PPi + H plus + Phosphate + Se Adenosylselenomethionine  (cytosol_0)
   Note: PROTEIN_ASSOCIATION:B2R09.fsa_assembly.RAST.CDS.2868

790. 3R 3 Hydroxybutanoyl acyl carrier protein hydro lyase
   R 3 Hydroxybutanoyl acyl carrier protein ⇌ H2O + But 2 enoyl acyl carrier protein  (cytosol_0)
   Note: PROTEIN_ASSOCIATION:(B2R09.fsa_assembly.RAST.CDS.3470 or B2R09.fsa_assembly.RAST.CDS.2856)

791. 3 hydroxyacyl acyl carrier protein dehydratase n C4 0
   R 3 Hydroxyacyl acyl carrier protein ⇌ H2O + But 2 enoyl acyl carrier protein  (cytosol_0)
   Note: PROTEIN_ASSOCIATION:B2R09.fsa_assembly.RAST.CDS.2856

792. methionyl aminopeptidase
   H2O + gly pro L → Glycine + L Proline  (cytosol_0)
   Note: PROTEIN_ASSOCIATION:(B2R09.fsa_assembly.RAST.CDS.2882 or B2R09.fsa_assembly.RAST.CDS.3040 or B2R09.fsa_assembly.RAST.CDS.2953 or B2R09.fsa_assembly.RAST.CDS.1359)

793. FACOAL150anteiso
   ATP + CoA + fa4 → PPi + AMP + fa4coa  (cytosol_0)
   Note: PROTEIN_ASSOCIATION:(B2R09.fsa_assembly.RAST.CDS.1961 or B2R09.fsa_assembly.RAST.CDS.725 or B2R09.fsa_assembly.RAST.CDS.966 or B2R09.fsa_assembly.RAST.CDS.1749 or B2R09.fsa_assembly.RAST.CDS.802)

794. N Acetyl D glucosamineanhydrousN Acetylmuramyl tetrapeptide beta 1 4 N acetylglucosaminidase
   H2O + N Acetyl D glucosamineanhydrousN Acetylmuramyl tetrapeptide ⇌ N Acetyl D glucosamine + 1 6 anhydrous N Acetylmuramyl tetrapeptide  (cytosol_0)
   Note: PROTEIN_ASSOCIATION:B2R09.fsa_assembly.RAST.CDS.3186

795. anhydrous N Acetylmuramyl tetrapeptide amidase
   H2O + 1 6 anhydrous N Acetylmuramyl tetrapeptide ⇌ 1 6 anhydrous N Acetylmuramate + L alanine D glutamate meso 2 6 diaminoheptanedioate D alanine  (cytosol_0)
   Note: PROTEIN_ASSOCIATION:(B2R09.fsa_assembly.RAST.CDS.1314 or B2R09.fsa_assembly.RAST.CDS.3428)

796. N Acetyl D glucosamineanhydrousN Acetylmuramyl tetrapeptide amidase periplasm
   H2O + N Acetyl D glucosamineanhydrousN Acetylmuramyl tetrapeptide ⇌ N Acetyl D glucosamineanhydrousN Acetylmuramic acid + L alanine D glutamate meso 2 6 diaminoheptanedioate D alanine  (cytosol_0)
   Note: PROTEIN_ASSOCIATION:(B2R09.fsa_assembly.RAST.CDS.1314 or B2R09.fsa_assembly.RAST.CDS.3428)

797. N Acetyl D glucosamineanhydrousN Acetylmuramyl tripeptide amidase periplasm
   H2O + N Acetyl D glucosamineanhydrousN Acetylmuramyl tripeptide ⇌ L alanine D glutamate meso 2 6 diaminoheptanedioate + N Acetyl D glucosamineanhydrousN Acetylmuramic acid  (cytosol_0)
   Note: PROTEIN_ASSOCIATION:(B2R09.fsa_assembly.RAST.CDS.1314 or B2R09.fsa_assembly.RAST.CDS.3428)

798. anhydrous N Acetylmuramyl tripeptide amidase
   H2O + 1 6 anhydrous N Acetylmuramyl tripeptide ⇌ 1 6 anhydrous N Acetylmuramate + L alanine D glutamate meso 2 6 diaminoheptanedioate  (cytosol_0)
   Note: PROTEIN_ASSOCIATION:(B2R09.fsa_assembly.RAST.CDS.1314 or B2R09.fsa_assembly.RAST.CDS.3428)

799. 1 6 anhydrous N Acetylmuramate kinase
   ATP + H2O + 1 6 anhydrous N Acetylmuramate → ADP + MurNAc 6 phosphate  (cytosol_0)
   Note: PROTEIN_ASSOCIATION:B2R09.fsa_assembly.RAST.CDS.3550

800. GTP 7 8 8 9 dihydrolase diphosphate forming
   3 H2O + GTP → PPi + 3 H plus + Formate + 2 5 Diamino 6 5 phosphoribosylamino 4 pyrimidineone  (cytosol_0)
   Note: PROTEIN_ASSOCIATION:(B2R09.fsa_assembly.RAST.CDS.2992 or B2R09.fsa_assembly.RAST.CDS.1246)

801. 3R 3 Hydroxypalmitoyl acyl carrier protein hydro lyase
   HMA ⇌ H2O + 2E Tetradecenoyl acp  (cytosol_0)
   Note: PROTEIN_ASSOCIATION:B2R09.fsa_assembly.RAST.CDS.2856

802. sn Glycero 3 phosphocholine glycerophosphohydrolase
   H2O + Glycerophosphocholine → H plus + Glycerol 3 phosphate + Choline  (cytosol_0)
   Note: PROTEIN_ASSOCIATION:B2R09.fsa_assembly.RAST.CDS.2093

803. S 3 Hydroxy 3 methylglutaryl CoA hydro lyase trans 3 methylglutaconyl CoA forming
   HMG CoA ⇌ H2O + 3 Methylglutaconyl CoA  (cytosol_0)
   Note: PROTEIN_ASSOCIATION:B2R09.fsa_assembly.RAST.CDS.2583

804. R06605
   5 Hydroxy 2 oxo 4 ureido 2 5 dihydro 1H imidazole 5 carboxylate → CO2 + R Allantoin  (cytosol_0)
   Note: PROTEIN_ASSOCIATION:Unknown

805. Undecaprenyl diphospho N acetylmuramoyl N acetylglucosamine
   ATP + NH3 + Undecaprenyl diphospho N acetylmuramoyl N acetylglucosamine L alanyl D glutamyl L lysyl D alanyl D alanine → H plus + ADP + Phosphate + Undecaprenyl diphospho N acetylmuramoyl N acetylglucosamine L alanyl D glutaminyl L lysyl D alanyl D alanine  (cytosol_0)
   Note: PROTEIN_ASSOCIATION:B2R09.fsa_assembly.RAST.CDS.859

806. Acylamide aminohydrolase
   H2O + Benzamide → NH3 + Benzoate  (cytosol_0)
   Note: PROTEIN_ASSOCIATION:B2R09.fsa_assembly.RAST.CDS.1089

807. R tartrate hydro lyase oxaloacetate forming
   Tartrate → Oxaloacetate + H2O  (cytosol_0)
   Note: PROTEIN_ASSOCIATION:(B2R09.fsa_assembly.RAST.CDS.2202 or B2R09.fsa_assembly.RAST.CDS.2200)

808. 11 methyl 3 hydroxy dodecanoyl ACP hydro lyase
   11 methyl 3 hydroxy dodecanoyl ACP ⇌ H2O + 11 methyl trans dodec 2 enoyl ACP  (cytosol_0)
   Note: PROTEIN_ASSOCIATION:(B2R09.fsa_assembly.RAST.CDS.2856 or B2R09.fsa_assembly.RAST.CDS.3470)

809. 6 methyl 3 hydroxy octanoyl ACP hydro lyase
   6 methyl 3 hydroxy octanoyl ACP ⇌ H2O + 6 methyl trans oct 2 enoyl ACP  (cytosol_0)
   Note: PROTEIN_ASSOCIATION:B2R09.fsa_assembly.RAST.CDS.2856

810. 2 3 Cyclic CMP 3 nucleotidohydrolase
   H2O + 2 3 Cyclic CMP → H plus + 3 CMP  (cytosol_0)
   Note: PROTEIN_ASSOCIATION:B2R09.fsa_assembly.RAST.CDS.169

811. 4 Guanidinobutanamide amidohydrolase
   H2O + 4 Guanidinobutanamide → NH3 + 4 Guanidinobutanoate  (cytosol_0)
   Note: PROTEIN_ASSOCIATION:B2R09.fsa_assembly.RAST.CDS.1089

812. 3 hydroxyacyl acyl carrier protein dehydratase n C12 1
   R 3 hydroxy cis dodec 5 enoyl acyl carrier protein ⇌ H2O + trans 3 cis 5 dodecenoyl acyl carrier protein  (cytosol_0)
   Note: PROTEIN_ASSOCIATION:(B2R09.fsa_assembly.RAST.CDS.2856 or B2R09.fsa_assembly.RAST.CDS.3470)

813. ATP GDP phosphotransferase
   ATP + GDP ⇌ ADP + GTP  (cytosol_0)
   Note: PROTEIN_ASSOCIATION:B2R09.fsa_assembly.RAST.CDS.3055

814. Adenosine 5 monophosphate phosphohydrolase
   AMP + H2O → Phosphate + Adenosine  (cytosol_0)
   Note: PROTEIN_ASSOCIATION:B2R09.fsa_assembly.RAST.CDS.3297

815. 3 hydroxyacyl acyl carrier protein dehydratase n C18 1
   R 3 hydroxy cis vacc 11 enoyl acyl carrier protein ⇌ H2O + trans 3 cis 11 vacceoyl acyl carrier protein  (cytosol_0)
   Note: PROTEIN_ASSOCIATION:B2R09.fsa_assembly.RAST.CDS.2856

816. superoxide superoxide oxidoreductase
   O2 + H2O2 → 2 H plus + 2 O2  (cytosol_0)
   Note: PROTEIN_ASSOCIATION:B2R09.fsa_assembly.RAST.CDS.155

817. 14 methyl 3 hydroxy hexa decanoyl ACP hydro lyase
   14 methyl 3 hydroxy hexa decanoyl ACP ⇌ H2O + 14 methyl trans hexa dec 2 enoyl ACP  (cytosol_0)
   Note: PROTEIN_ASSOCIATION:(B2R09.fsa_assembly.RAST.CDS.2856 or B2R09.fsa_assembly.RAST.CDS.3470)

818. GTP 7 8 8 9 dihydrolase
   H2O + GTP → H plus + Formate + 7 8 Dihydroneopterin 3 triphosphate  (cytosol_0)
   Note: PROTEIN_ASSOCIATION:B2R09.fsa_assembly.RAST.CDS.1827

819. 2 Amino 4 hydroxy 6 erythro 1 2 3 trihydroxypropyl dihydropteridine triphosphate phosphohydrolase alkaline optimum
   3 H2O + 7 8 Dihydroneopterin 3 triphosphate → 3 H plus + 3 Phosphate + Dihydroneopterin  (cytosol_0)
   Note: PROTEIN_ASSOCIATION:((B2R09.fsa_assembly.RAST.CDS.1057 or B2R09.fsa_assembly.RAST.CDS.1851) or B2R09.fsa_assembly.RAST.CDS.1902)

820. 2 amino 4 hydroxy 6 D erythro 1 2 3 trihydroxypropyl 7 8 dihydropteridine glycolaldehyde lyase
   Dihydroneopterin ⇌ Glycolaldehyde + 6 hydroxymethyl dihydropterin  (cytosol_0)
   Note: PROTEIN_ASSOCIATION:B2R09.fsa_assembly.RAST.CDS.260

821. ATP 2 amino 4 hydroxy 6 hydroxymethyl 7 8 dihydropteridine 6 pyrophosphotransferase
   ATP + 6 hydroxymethyl dihydropterin → 2 Amino 4 hydroxy 6 hydroxymethyl 7 8 dihydropteridinediphosphate + H plus + AMP  (cytosol_0)
   Note: PROTEIN_ASSOCIATION:B2R09.fsa_assembly.RAST.CDS.2486

822. Choline sulfate sulfohydrolase
   H2O + Choline sulfate → H plus + Choline + Sulfate  (cytosol_0)
   Note: PROTEIN_ASSOCIATION:(B2R09.fsa_assembly.RAST.CDS.2751 or B2R09.fsa_assembly.RAST.CDS.1607 or B2R09.fsa_assembly.RAST.CDS.3090)

823. ATP sulfate adenylyltransferase
   ATP + Sulfate → PPi + APS  (cytosol_0)
   Note: PROTEIN_ASSOCIATION:B2R09.fsa_assembly.RAST.CDS.500

824. ATP adenylylsulfate 3 phosphotransferase
   ATP + APS → H plus + ADP + 3 phosphoadenylylsulfate  (cytosol_0)
   Note: PROTEIN_ASSOCIATION:B2R09.fsa_assembly.RAST.CDS.500

825. aldehyde dehydrogenase aminoacetaldehyde NAD
   NAD + H2O + Aminoacetaldehyde → 2 H plus + Glycine + NADH  (cytosol_0)
   Note: PROTEIN_ASSOCIATION:(B2R09.fsa_assembly.RAST.CDS.2734 or B2R09.fsa_assembly.RAST.CDS.2250 or B2R09.fsa_assembly.RAST.CDS.3051 or B2R09.fsa_assembly.RAST.CDS.1737 or B2R09.fsa_assembly.RAST.CDS.2121 or B2R09.fsa_assembly.RAST.CDS.1657 or B2R09.fsa_assembly.RAST.CDS.574 or B2R09.fsa_assembly.RAST.CDS.1589 or B2R09.fsa_assembly.RAST.CDS.697 or B2R09.fsa_assembly.RAST.CDS.2884)

826. ATP 4 amino 5 hydroxymethyl 2 methylpyrimidine 5 phosphotransferase
   ATP + Toxopyrimidine → H plus + ADP + 4 Amino 5 phosphomethyl 2 methylpyrimidine  (cytosol_0)
   Note: PROTEIN_ASSOCIATION:B2R09.fsa_assembly.RAST.CDS.420

827. R04175
   2 Oxo 6 aminocaproate → H plus + H2O + delta1 Piperideine 2 carboxylate  (cytosol_0)
   Note: PROTEIN_ASSOCIATION:Unknown

828. Cytidine 5 monophosphate phosphohydrolase
   CMP + H2O → Phosphate + Cytidine  (cytosol_0)
   Note: PROTEIN_ASSOCIATION:(B2R09.fsa_assembly.RAST.CDS.3297 or (B2R09.fsa_assembly.RAST.CDS.2907 or B2R09.fsa_assembly.RAST.CDS.3455))

829. RXN0 6979c
   H2O + Ala Leu → L Alanine + L Leucine  (cytosol_0)
   Note: PROTEIN_ASSOCIATION:(B2R09.fsa_assembly.RAST.CDS.2882 or B2R09.fsa_assembly.RAST.CDS.3040 or B2R09.fsa_assembly.RAST.CDS.2953 or B2R09.fsa_assembly.RAST.CDS.1359)

830. 2 3 Cyclic UMP 3 nucleotidohydrolase
   H2O + 2 3 Cyclic UMP → H plus + 3 UMP  (cytosol_0)
   Note: PROTEIN_ASSOCIATION:B2R09.fsa_assembly.RAST.CDS.169

831. R04336
   L 2 Amino 6 oxopimelate → H plus + H2O + tetrahydrodipicolinate  (cytosol_0)
   Note: PROTEIN_ASSOCIATION:Unknown

832. 1D myo Inositol 3 phosphate phosphohydrolase
   H2O + Inositol 3 phosphate → Phosphate + L Inositol  (cytosol_0)
   Note: PROTEIN_ASSOCIATION:B2R09.fsa_assembly.RAST.CDS.1966

833. 15 methyl 3 hydroxy hexa decanoyl ACP hydro lyase
   15 methyl 3 hydroxy hexa decanoyl ACP ⇌ H2O + 15 methyl trans hexa dec 2 enoyl ACP  (cytosol_0)
   Note: PROTEIN_ASSOCIATION:(B2R09.fsa_assembly.RAST.CDS.2856 or B2R09.fsa_assembly.RAST.CDS.3470)

834. FACOAL170anteiso
   ATP + CoA + fa12 → PPi + AMP + fa12coa  (cytosol_0)
   Note: PROTEIN_ASSOCIATION:(B2R09.fsa_assembly.RAST.CDS.966 or B2R09.fsa_assembly.RAST.CDS.725 or B2R09.fsa_assembly.RAST.CDS.1961 or B2R09.fsa_assembly.RAST.CDS.802 or B2R09.fsa_assembly.RAST.CDS.1749)

835. biotin CoA ligase AMP forming
   ATP + BIOT → PPi + Biotinyl 5 AMP  (cytosol_0)
   Note: PROTEIN_ASSOCIATION:(B2R09.fsa_assembly.RAST.CDS.3020 or B2R09.fsa_assembly.RAST.CDS.762)

836. L Pipecolate oxygen 1 6 oxidoreductase
   O2 + L Pipecolate → H plus + H2O2 + delta1 Piperideine 6 L carboxylate  (cytosol_0)
   Note: PROTEIN_ASSOCIATION:B2R09.fsa_assembly.RAST.CDS.2617

837. 3 hydroxyacyl acyl carrier protein dehydratase n C16 1
   R 3 hydroxy cis palm 9 eoyl acyl carrier protein ⇌ H2O + trans 3 cis 9 palmitoleoyl acyl carrier protein  (cytosol_0)
   Note: PROTEIN_ASSOCIATION:B2R09.fsa_assembly.RAST.CDS.2856

838. polyphosphate kinase
   ATP + Phosphate ⇌ PPi + ADP  (cytosol_0)
   Note: PROTEIN_ASSOCIATION:B2R09.fsa_assembly.RAST.CDS.2908

839. hydrogen peroxide hydrogen peroxide oxidoreductase
   2 H2O + O2 → 2 H2O2  (cytosol_0)
   Note: PROTEIN_ASSOCIATION:(B2R09.fsa_assembly.RAST.CDS.3225 or B2R09.fsa_assembly.RAST.CDS.2673)

840. Imidazole acetaldehyde NAD plus oxidoreductase
   NAD + H2O + Imidazole acetaldehyde → 2 H plus + NADH + 4 Imidazoleacetate  (cytosol_0)
   Note: PROTEIN_ASSOCIATION:(B2R09.fsa_assembly.RAST.CDS.2250 or B2R09.fsa_assembly.RAST.CDS.3051 or B2R09.fsa_assembly.RAST.CDS.2734 or B2R09.fsa_assembly.RAST.CDS.1737 or B2R09.fsa_assembly.RAST.CDS.574 or B2R09.fsa_assembly.RAST.CDS.1657 or B2R09.fsa_assembly.RAST.CDS.2121 or B2R09.fsa_assembly.RAST.CDS.2884 or B2R09.fsa_assembly.RAST.CDS.1589 or B2R09.fsa_assembly.RAST.CDS.697)

841. 3 Hydroxyanthranilate oxygen 3 4 oxidoreductase decyclizing
   O2 + 3 Hydroxyanthranilate → H plus + 2 Amino 3 carboxymuconate semialdehyde  (cytosol_0)
   Note: PROTEIN_ASSOCIATION:B2R09.fsa_assembly.RAST.CDS.1619

842. R04293
   2 Amino 3 carboxymuconate semialdehyde → H2O + Quinolinate  (cytosol_0)
   Note: PROTEIN_ASSOCIATION:Unknown

843. 3 Isopropylmalate hydro lyase
   3 Isopropylmalate ⇌ H2O + 2 Isopropylmaleate  (cytosol_0)
   Note: PROTEIN_ASSOCIATION:(B2R09.fsa_assembly.RAST.CDS.1907 or (B2R09.fsa_assembly.RAST.CDS.1906 and B2R09.fsa_assembly.RAST.CDS.1907) or B2R09.fsa_assembly.RAST.CDS.1906)

844. 2 Isopropylmalate hydro lyase
   2 Isopropylmalate ⇌ H2O + 2 Isopropylmaleate  (cytosol_0)
   Note: PROTEIN_ASSOCIATION:(B2R09.fsa_assembly.RAST.CDS.1907 or (B2R09.fsa_assembly.RAST.CDS.1907 and B2R09.fsa_assembly.RAST.CDS.1906) or B2R09.fsa_assembly.RAST.CDS.1906)

845. Lysophospholipase L2 2 acylglycerophosphoglycerol n C14 1
   H2O + 2 Acyl sn glycero 3 phosphoglycerol tetradec 7 enoyl → H plus + Glycerophosphoglycerol + tetradecenoate  (cytosol_0)
   Note: PROTEIN_ASSOCIATION:B2R09.fsa_assembly.RAST.CDS.3007

846. iron III dicitrate transport via ABC system
   ATP [cytosol_0] + H2O [cytosol_0] + 2 Citrate [extracellular space] + fe3 [extracellular space] → H plus [cytosol_0] + ADP [cytosol_0] + Phosphate [cytosol_0] + 2 Citrate [cytosol_0] + fe3 [cytosol_0]
   Note: PROTEIN_ASSOCIATION:B2R09.fsa_assembly.RAST.CDS.2829

847. Carbon dioxide ammonia ligase ADP forming carbamate phosphorylating
   2 ATP + CO2 + H2O + NH3 → 3 H plus + 2 ADP + Phosphate + Carbamoylphosphate  (cytosol_0)
   Note: PROTEIN_ASSOCIATION:B2R09.fsa_assembly.RAST.CDS.3105

848. Nicotinamide amidohydrolase
   H2O + Nicotinamide → NH3 + Niacin  (cytosol_0)
   Note: PROTEIN_ASSOCIATION:B2R09.fsa_assembly.RAST.CDS.1188

849. ATP IDP phosphotransferase
   ATP + IDP ⇌ ADP + ITP  (cytosol_0)
   Note: PROTEIN_ASSOCIATION:B2R09.fsa_assembly.RAST.CDS.3055

850. Inosine 5 triphosphate pyrophosphohydrolase
   H2O + ITP → PPi + 2 H plus + IMP  (cytosol_0)
   Note: PROTEIN_ASSOCIATION:B2R09.fsa_assembly.RAST.CDS.1118

851. Inosine 5 monophosphate phosphohydrolase
   H2O + IMP → Phosphate + Inosine  (cytosol_0)
   Note: PROTEIN_ASSOCIATION:(B2R09.fsa_assembly.RAST.CDS.3297 or (B2R09.fsa_assembly.RAST.CDS.2907 or B2R09.fsa_assembly.RAST.CDS.3455))

852. 2 3 Dihydroxy 3 methylpentanoate hydro lyase
   2 3 Dihydroxy 3 methylvalerate → H2O + 3MOP  (cytosol_0)
   Note: PROTEIN_ASSOCIATION:B2R09.fsa_assembly.RAST.CDS.2076

853. 1D myo Inositol 4 phosphate phosphohydrolase
   H2O + Inositol 4 phosphate → Phosphate + L Inositol  (cytosol_0)
   Note: PROTEIN_ASSOCIATION:B2R09.fsa_assembly.RAST.CDS.1966

854. Phosphonoacetate phosphonohydrolase
   H2O + Fosfonet → Phosphate + Acetate  (cytosol_0)
   Note: PROTEIN_ASSOCIATION:B2R09.fsa_assembly.RAST.CDS.49

855. S 3 Hydroxyisobutyryl CoA hydro lyase
   H2O + Methacrylyl CoA ⇌ S 3 Hydroxyisobutyryl CoA  (cytosol_0)
   Note: PROTEIN_ASSOCIATION:(B2R09.fsa_assembly.RAST.CDS.1828 or B2R09.fsa_assembly.RAST.CDS.1703 or B2R09.fsa_assembly.RAST.CDS.1587 or B2R09.fsa_assembly.RAST.CDS.131 or B2R09.fsa_assembly.RAST.CDS.3531 or B2R09.fsa_assembly.RAST.CDS.3206 or B2R09.fsa_assembly.RAST.CDS.1707)

856. S 3 Hydroxyisobutyryl CoA hydrolase
   H2O + S 3 Hydroxyisobutyryl CoA → H plus + CoA + 3 Hydroxyisobutyrate  (cytosol_0)
   Note: PROTEIN_ASSOCIATION:B2R09.fsa_assembly.RAST.CDS.463

857. ADP ribose ribophosphohydrolase
   H2O + ADPribose → 2 H plus + AMP + ribose 5 phosphate  (cytosol_0)
   Note: PROTEIN_ASSOCIATION:B2R09.fsa_assembly.RAST.CDS.733

858. 2 5 dioxopentanoate NADP plus 5 oxidoreductase
   H2O + NADP + 2 5 Dioxopentanoate → 2 H plus + NADPH + 2 Oxoglutarate  (cytosol_0)
   Note: PROTEIN_ASSOCIATION:(B2R09.fsa_assembly.RAST.CDS.1614 or B2R09.fsa_assembly.RAST.CDS.1952 or B2R09.fsa_assembly.RAST.CDS.1262)

859. ATP D fructose 6 phosphotransferase
   ATP + D Fructose → H plus + ADP + D fructose 6 phosphate  (cytosol_0)
   Note: PROTEIN_ASSOCIATION:B2R09.fsa_assembly.RAST.CDS.333

860. 2S 3S 3 Hydroxy 2 methylbutanoyl CoA hydro liase
   2 methyl 3 hydroxy butyryl CoA ⇌ H2O + Tiglyl CoA  (cytosol_0)
   Note: PROTEIN_ASSOCIATION:((B2R09.fsa_assembly.RAST.CDS.131 or B2R09.fsa_assembly.RAST.CDS.3531 or B2R09.fsa_assembly.RAST.CDS.1828 or B2R09.fsa_assembly.RAST.CDS.1703 or B2R09.fsa_assembly.RAST.CDS.1587 or B2R09.fsa_assembly.RAST.CDS.1707 or B2R09.fsa_assembly.RAST.CDS.3206) or (B2R09.fsa_assembly.RAST.CDS.1298 or B2R09.fsa_assembly.RAST.CDS.2695))

861. Branched chain acyl CoA dehydrogenase
   FADH2 + Tiglyl CoA → H plus + FAD + 2 Methylbutyryl CoA  (cytosol_0)
   Note: PROTEIN_ASSOCIATION:B2R09.fsa_assembly.RAST.CDS.464

862. ATP ribose 1 5 bisphosphate phosphotransferase
   ATP + Ribose 1 5 bisphosphate → H plus + ADP + PRPP  (cytosol_0)
   Note: PROTEIN_ASSOCIATION:B2R09.fsa_assembly.RAST.CDS.1022

863. 13 methyl 3 hydroxy tetra decanoyl ACP hydro lyase
   13 methyl 3 hydroxy tetra decanoyl ACP ⇌ H2O + 13 methyl trans tetra dec 2 enoyl ACP  (cytosol_0)
   Note: PROTEIN_ASSOCIATION:B2R09.fsa_assembly.RAST.CDS.2856

864. O phospho L serine phosphohydrolase
   H2O + phosphoserine → Phosphate + L Serine  (cytosol_0)
   Note: PROTEIN_ASSOCIATION:B2R09.fsa_assembly.RAST.CDS.396

865. 3 hydroxyacyl acyl carrier protein dehydratase n C18 0
   R 3 Hydroxyoctadecanoyl acyl carrierprotein ⇌ H2O + trans octadec 2 enoyl acyl carrier protein  (cytosol_0)
   Note: PROTEIN_ASSOCIATION:B2R09.fsa_assembly.RAST.CDS.3470

866. 10 methyl 3 hydroxy dodecanoyl ACP hydro lyase
   10 methyl 3 hydroxy dodecanoyl ACP ⇌ H2O + 10 methyl trans dodec 2 enoyl ACP  (cytosol_0)
   Note: PROTEIN_ASSOCIATION:(B2R09.fsa_assembly.RAST.CDS.2856 or B2R09.fsa_assembly.RAST.CDS.3470)

867. 3R 3 Hydroxybutanoyl acyl carrier protein hydro lyase
   D 3 Hydroxyhexanoyl acp ⇌ H2O + 2E Hexenoyl acp  (cytosol_0)
   Note: PROTEIN_ASSOCIATION:(B2R09.fsa_assembly.RAST.CDS.2856 or B2R09.fsa_assembly.RAST.CDS.3470)

868. 3 methylbutanoyl CoA acceptor 2 3 oxidoreductase
   FADH2 + Dimethylacryloyl CoA → H plus + FAD + Isovaleryl CoA  (cytosol_0)
   Note: PROTEIN_ASSOCIATION:B2R09.fsa_assembly.RAST.CDS.2576

869. Propionyladenylate CoA propionyltransferase
   CoA + Propionyladenylate → H plus + AMP + Propionyl CoA  (cytosol_0)
   Note: PROTEIN_ASSOCIATION:(B2R09.fsa_assembly.RAST.CDS.3333 or B2R09.fsa_assembly.RAST.CDS.200 or B2R09.fsa_assembly.RAST.CDS.119 or B2R09.fsa_assembly.RAST.CDS.2699 or B2R09.fsa_assembly.RAST.CDS.2577)

870. R06063
   H2O + 5 Hydroxyisourate → H plus + CO2 + R Allantoin  (cytosol_0)
   Note: PROTEIN_ASSOCIATION:Unknown

871. P1 P4 bis5 uridyl tetraphosphate uridylohydrolase
   H2O + UppppU → H plus + UMP + UTP  (cytosol_0)
   Note: PROTEIN_ASSOCIATION:B2R09.fsa_assembly.RAST.CDS.330

872. nitric oxide NADPH2 oxygen oxidoreductase
   NADH + 2 O2 + 2 NO → H plus + NAD + 2 Nitrate  (cytosol_0)
   Note: PROTEIN_ASSOCIATION:B2R09.fsa_assembly.RAST.CDS.2662

873. ATP thiamine diphosphotransferase
   ATP + Thiamin → H plus + AMP + TPP  (cytosol_0)
   Note: PROTEIN_ASSOCIATION:B2R09.fsa_assembly.RAST.CDS.2222

874. ATP GTP 3 diphosphotransferase
   ATP + GTP → 2 H plus + AMP + Guanosine 5 triphosphate 3 diphosphate  (cytosol_0)
   Note: PROTEIN_ASSOCIATION:B2R09.fsa_assembly.RAST.CDS.2488

875. O phospho L homoserine phosphate lyase adding waterL threonine forming
   H2O + O Phospho L homoserine → Phosphate + L Threonine  (cytosol_0)
   Note: PROTEIN_ASSOCIATION:B2R09.fsa_assembly.RAST.CDS.1502

876. ATP diphosphate lyase cyclizing 3 5 cyclic AMP forming
   ATP → PPi + H plus + cAMP  (cytosol_0)
   Note: PROTEIN_ASSOCIATION:B2R09.fsa_assembly.RAST.CDS.2717

877. O Phospho 4 hydroxy L threonine phospho lyase adding water
   H2O + 4 Phosphonooxy threonine → Phosphate + 4 Hydroxy L threonine  (cytosol_0)
   Note: PROTEIN_ASSOCIATION:B2R09.fsa_assembly.RAST.CDS.1502

878. 9 methyl 3 hydroxy decanoyl ACP hydro lyase
   9 methyl 3 hydroxy decanoyl ACP ⇌ H2O + 9 methyl trans dec 2 enoyl ACP  (cytosol_0)
   Note: PROTEIN_ASSOCIATION:B2R09.fsa_assembly.RAST.CDS.2856

879. ATP pantothenate 4 phosphotransferase
   ATP + N Pantothenoylcysteine → H plus + ADP + R 4 Phosphopantothenoyl L cysteine  (cytosol_0)
   Note: PROTEIN_ASSOCIATION:B2R09.fsa_assembly.RAST.CDS.3021

880. 3 Methylcrotonoyl CoA carbon dioxide ligase ADP forming
   ATP + H2CO3 + Dimethylacryloyl CoA → H plus + ADP + Phosphate + 3 Methylglutaconyl CoA  (cytosol_0)
   Note: PROTEIN_ASSOCIATION:(B2R09.fsa_assembly.RAST.CDS.2580 or B2R09.fsa_assembly.RAST.CDS.2578)

881. Lysophospholipase L2 2 acylglycerophosphoethanolamine n C14 1
   H2O + 2 Acyl sn glycero 3 phosphoethanolamine tetradec 7 enoyl → H plus + Glycerophosphoethanolamine + tetradecenoate  (cytosol_0)
   Note: PROTEIN_ASSOCIATION:B2R09.fsa_assembly.RAST.CDS.3007

882. NAD plus phosphohydrolase
   NAD + H2O → 2 H plus + AMP + Nicotinamide ribonucleotide  (cytosol_0)
   Note: PROTEIN_ASSOCIATION:B2R09.fsa_assembly.RAST.CDS.170

883. Nicotinamide ribonucleotide phosphohydrolase
   H2O + Nicotinamide ribonucleotide → Phosphate + N Ribosylnicotinamide  (cytosol_0)
   Note: PROTEIN_ASSOCIATION:B2R09.fsa_assembly.RAST.CDS.3297

884. ATP nicotinamide nucleotide adenylyltransferase
   ATP + Nicotinamide ribonucleotide → PPi + NAD  (cytosol_0)
   Note: PROTEIN_ASSOCIATION:B2R09.fsa_assembly.RAST.CDS.918

885. FACOAL140ISO
   ATP + CoA + fa1 → PPi + AMP + fa1coa  (cytosol_0)
   Note: PROTEIN_ASSOCIATION:(B2R09.fsa_assembly.RAST.CDS.802 or B2R09.fsa_assembly.RAST.CDS.1749 or B2R09.fsa_assembly.RAST.CDS.966 or B2R09.fsa_assembly.RAST.CDS.1961 or B2R09.fsa_assembly.RAST.CDS.725)

886. Agmatine amidinohydrolase
   H2O + Agmatine → Putrescine + Urea  (cytosol_0)
   Note: PROTEIN_ASSOCIATION:B2R09.fsa_assembly.RAST.CDS.3546

887. 3R 3 Hydroxybutanoyl acyl carrier protein hydro lyase
   D 3 Hydroxydodecanoyl acp ⇌ H2O + 2E Dodecenoyl acp  (cytosol_0)
   Note: PROTEIN_ASSOCIATION:(B2R09.fsa_assembly.RAST.CDS.3470 or B2R09.fsa_assembly.RAST.CDS.2856)

888. ATP cobIalamin Co beta adenosyltransferase
   ATP + Cbl → Triphosphate + Calomide  (cytosol_0)
   Note: PROTEIN_ASSOCIATION:(B2R09.fsa_assembly.RAST.CDS.1986 or B2R09.fsa_assembly.RAST.CDS.80)

889. CARNDETRU RXNc
   Carnitinyl CoA ⇌ H2O + crotonobetainyl CoA  (cytosol_0)
   Note: PROTEIN_ASSOCIATION:B2R09.fsa_assembly.RAST.CDS.526

890. 2 Phosphoglycolate phosphohydrolase
   H2O + 2 Phosphoglycolate → Phosphate + Glycolate  (cytosol_0)
   Note: PROTEIN_ASSOCIATION:(B2R09.fsa_assembly.RAST.CDS.2571 or B2R09.fsa_assembly.RAST.CDS.846)

891. chitobiose N acetylglucosaminohydrolase
   H2O + Chitobiose → 2 N Acetyl D glucosamine  (cytosol_0)
   Note: PROTEIN_ASSOCIATION:B2R09.fsa_assembly.RAST.CDS.3186

892. nitric oxide NADPH2 oxygen oxidoreductase
   NADPH + 2 O2 + 2 NO → H plus + NADP + 2 Nitrate  (cytosol_0)
   Note: PROTEIN_ASSOCIATION:B2R09.fsa_assembly.RAST.CDS.2662

893. 2 3 Cyclic AMP 3 nucleotidohydrolase
   H2O + 2 3 Cyclic AMP → H plus + 3 AMP  (cytosol_0)
   Note: PROTEIN_ASSOCIATION:B2R09.fsa_assembly.RAST.CDS.169

894. 5 6 Dihydrouracil amidohydrolase
   H2O + Hydrouracil → H plus + 3 Ureidopropanoate  (cytosol_0)
   Note: PROTEIN_ASSOCIATION:(B2R09.fsa_assembly.RAST.CDS.362 or B2R09.fsa_assembly.RAST.CDS.2453)

895. 2 3 Cyclic GMP 3 nucleotidohydrolase
   H2O + 2 3 Cyclic GMP → H plus + Gp  (cytosol_0)
   Note: PROTEIN_ASSOCIATION:B2R09.fsa_assembly.RAST.CDS.169

896. 4a hydroxytetrahydrobiopterin hydro lyase
   4a Hydroxytetrahydrobiopterin ⇌ H2O + Dihydrobiopterin  (cytosol_0)
   Note: PROTEIN_ASSOCIATION:B2R09.fsa_assembly.RAST.CDS.2095

897. 4 Aminobutyraldehyde NAD plus oxidoreductase
   H2O + NADP + 4 Aminobutanal → 2 H plus + NADPH + GABA  (cytosol_0)
   Note: PROTEIN_ASSOCIATION:(B2R09.fsa_assembly.RAST.CDS.1657 or B2R09.fsa_assembly.RAST.CDS.574 or B2R09.fsa_assembly.RAST.CDS.2121 or B2R09.fsa_assembly.RAST.CDS.2884 or B2R09.fsa_assembly.RAST.CDS.697 or B2R09.fsa_assembly.RAST.CDS.1589 or B2R09.fsa_assembly.RAST.CDS.3051 or B2R09.fsa_assembly.RAST.CDS.2250 or B2R09.fsa_assembly.RAST.CDS.2734 or B2R09.fsa_assembly.RAST.CDS.1737)

898. FACOAL170ISO
   ATP + CoA + fa11 → PPi + AMP + fa11coa  (cytosol_0)
   Note: PROTEIN_ASSOCIATION:(B2R09.fsa_assembly.RAST.CDS.966 or B2R09.fsa_assembly.RAST.CDS.1961 or B2R09.fsa_assembly.RAST.CDS.725 or B2R09.fsa_assembly.RAST.CDS.802 or B2R09.fsa_assembly.RAST.CDS.1749)

899. 4 methyl 3 hydroxy hexanoyl ACP hydro lyase
   4 methyl 3 hydroxy hexanoyl ACP ⇌ H2O + 4 methyl trans hex 2 enoyl ACP  (cytosol_0)
   Note: PROTEIN_ASSOCIATION:(B2R09.fsa_assembly.RAST.CDS.2856 or B2R09.fsa_assembly.RAST.CDS.3470)

900. 4 aminobutanal NAD plus 1 oxidoreductase
   NAD + H2O + 4 Aminobutanal → 2 H plus + NADH + GABA  (cytosol_0)
   Note: PROTEIN_ASSOCIATION:((B2R09.fsa_assembly.RAST.CDS.2734 or B2R09.fsa_assembly.RAST.CDS.2250 or B2R09.fsa_assembly.RAST.CDS.3051 or B2R09.fsa_assembly.RAST.CDS.1737 or B2R09.fsa_assembly.RAST.CDS.2121 or B2R09.fsa_assembly.RAST.CDS.1657 or B2R09.fsa_assembly.RAST.CDS.574 or B2R09.fsa_assembly.RAST.CDS.1589 or B2R09.fsa_assembly.RAST.CDS.697 or B2R09.fsa_assembly.RAST.CDS.2884) or B2R09.fsa_assembly.RAST.CDS.1604)

901. 2 Deoxyadenosine 5 monophosphate phosphohydrolase
   H2O + dAMP → Phosphate + Deoxyadenosine  (cytosol_0)
   Note: PROTEIN_ASSOCIATION:(B2R09.fsa_assembly.RAST.CDS.3297 or (B2R09.fsa_assembly.RAST.CDS.3455 or B2R09.fsa_assembly.RAST.CDS.2907))

902. FACOAL150ISO
   ATP + CoA + fa3 → PPi + AMP + fa3coa  (cytosol_0)
   Note: PROTEIN_ASSOCIATION:(B2R09.fsa_assembly.RAST.CDS.802 or B2R09.fsa_assembly.RAST.CDS.1749 or B2R09.fsa_assembly.RAST.CDS.966 or B2R09.fsa_assembly.RAST.CDS.1961 or B2R09.fsa_assembly.RAST.CDS.725)

903. D serine ammonia lyase
   D Serine → NH3 + Pyruvate  (cytosol_0)
   Note: PROTEIN_ASSOCIATION:B2R09.fsa_assembly.RAST.CDS.1686

904. isobutyryl CoA dehydrogenase
   FADH2 + Methacrylyl CoA → H plus + FAD + Isobutyryl CoA  (cytosol_0)
   Note: PROTEIN_ASSOCIATION:B2R09.fsa_assembly.RAST.CDS.464

905. GTP diphosphohydrolase diphosphate forming
   H2O + GTP → PPi + 2 H plus + GMP  (cytosol_0)
   Note: PROTEIN_ASSOCIATION:B2R09.fsa_assembly.RAST.CDS.3548

906. 3R 3 Hydroxypalmitoyl acyl carrier protein hydro lyase
   R 3 hydroxypalmitoyl acyl carrierprotein ⇌ H2O + 2E Hexadecenoyl acp  (cytosol_0)
   Note: PROTEIN_ASSOCIATION:(B2R09.fsa_assembly.RAST.CDS.2856 or B2R09.fsa_assembly.RAST.CDS.3470)

907. Lysophospholipase L2 2 acylglycerophosphotidate n C14 1
   H2O + 2 tetradec 7 enoyl sn glycerol 3 phosphate → 2 H plus + Glycerol 3 phosphate + tetradecenoate  (cytosol_0)
   Note: PROTEIN_ASSOCIATION:B2R09.fsa_assembly.RAST.CDS.3007

908. murein D D endopeptidase murein4px4px4p periplasm
   H2O + three disacharide linked murein units tetrapeptide crosslinked tetrapeptide A2pm D ala tetrapeptide corsslinked tetrapeptide A2pm D ala middle of chain ⇌ three disacharide linked murein units tetrapeptide crosslinked tetrapeptide A2pm D ala one uncrosslinked tetrapaptide middle of chain  (cytosol_0)
   Note: PROTEIN_ASSOCIATION:(B2R09.fsa_assembly.RAST.CDS.180 or B2R09.fsa_assembly.RAST.CDS.2841 or B2R09.fsa_assembly.RAST.CDS.917)

909. R05551
   H2O + Acrylamide → NH3 + Acrylate  (cytosol_0)
   Note: PROTEIN_ASSOCIATION:B2R09.fsa_assembly.RAST.CDS.1089

910. ATP diphosphohydrolase diphosphate forming
   ATP + H2O → PPi + 2 H plus + AMP  (cytosol_0)
   Note: PROTEIN_ASSOCIATION:B2R09.fsa_assembly.RAST.CDS.3548

911. ATP pantothenate 4 phosphotransferase
   ATP + Pantetheine → H plus + ADP + Phosphopantetheine  (cytosol_0)
   Note: PROTEIN_ASSOCIATION:B2R09.fsa_assembly.RAST.CDS.3021

912. R06064
   H2O + 5 Hydroxyisourate → H plus + CO2 + Allantoin  (cytosol_0)
   Note: PROTEIN_ASSOCIATION:Unknown

913. ATP dIDP phosphotransferase
   ATP + dIDP ⇌ ADP + dITP  (cytosol_0)
   Note: PROTEIN_ASSOCIATION:B2R09.fsa_assembly.RAST.CDS.3055

914. 2 Deoxyinosine 5 triphosphate pyrophosphohydrolase
   H2O + dITP → PPi + 2 H plus + dIMP  (cytosol_0)
   Note: PROTEIN_ASSOCIATION:B2R09.fsa_assembly.RAST.CDS.1118

915. 4 Nitrophenyl phosphate phosphohydrolase
   H2O + 4 Nitrophenyl phosphate → Phosphate + PNP  (cytosol_0)
   Note: PROTEIN_ASSOCIATION:(B2R09.fsa_assembly.RAST.CDS.1057 or B2R09.fsa_assembly.RAST.CDS.1851)

916. S dihydroorotate quinone oxidoreductase
   Ubiquinone 8 + S Dihydroorotate → Ubiquinol 8 + Orotate  (cytosol_0)
   Note: PROTEIN_ASSOCIATION:B2R09.fsa_assembly.RAST.CDS.1283

917. 3 hydroxyacyl acyl carrier protein dehydratase n C14 1
   R 3 hydroxy cis myristol 7 eoyl acyl carrier protein ⇌ H2O + trans 3 cis 7 myristoleoyl acyl carrier protein  (cytosol_0)
   Note: PROTEIN_ASSOCIATION:(B2R09.fsa_assembly.RAST.CDS.2856 or B2R09.fsa_assembly.RAST.CDS.3470)

918. Nomega Nomega dimethyl L arginine dimethylamidohydrolase
   H2O + NG NG Dimethyl L arginine → Citrulline + CH32NH  (cytosol_0)
   Note: PROTEIN_ASSOCIATION:B2R09.fsa_assembly.RAST.CDS.1690

919. Acetamide amidohydrolase
   H2O + Acetamide → Acetate + NH3  (cytosol_0)
   Note: PROTEIN_ASSOCIATION:B2R09.fsa_assembly.RAST.CDS.1089

920. 5 6 Dihydrothymine amidohydrolase
   H2O + Dihydrothymine → H plus + 3 Ureidoisobutyrate  (cytosol_0)
   Note: PROTEIN_ASSOCIATION:(B2R09.fsa_assembly.RAST.CDS.2453 or B2R09.fsa_assembly.RAST.CDS.362)

921. GTP 8 9 hydrolase
   H2O + GTP → Formamidopyrimidine nucleoside triphosphate  (cytosol_0)
   Note: PROTEIN_ASSOCIATION:B2R09.fsa_assembly.RAST.CDS.1827

922. Indole 3 acetamide amidohydrolase
   H2O + Indole 3 acetamide → NH3 + Indoleacetate  (cytosol_0)
   Note: PROTEIN_ASSOCIATION:B2R09.fsa_assembly.RAST.CDS.1089

923. RXN0 5228c
   L alanine D glutamate ⇌ L alanine L glutamate  (cytosol_0)
   Note: PROTEIN_ASSOCIATION:B2R09.fsa_assembly.RAST.CDS.1981

924. D mannose 6 phosphate 1 6 phosphomutase
   D mannose 6 phosphate ⇌ D Mannose1 phosphate  (cytosol_0)
   Note: PROTEIN_ASSOCIATION:(B2R09.fsa_assembly.RAST.CDS.600 or B2R09.fsa_assembly.RAST.CDS.1454)

925. GTP alpha D mannose 1 phosphate guanylyltransferase
   GTP + D Mannose1 phosphate → PPi + GDP mannose  (cytosol_0)
   Note: PROTEIN_ASSOCIATION:B2R09.fsa_assembly.RAST.CDS.2557

926. GDP D mannose 1 phosphate guanylyltransferase
   D Mannose1 phosphate + GDP → Phosphate + GDP mannose  (cytosol_0)
   Note: PROTEIN_ASSOCIATION:B2R09.fsa_assembly.RAST.CDS.2557

927. Agmatine iminohydrolase
   H2O + Agmatine → NH3 + N Carbamoylputrescine  (cytosol_0)
   Note: PROTEIN_ASSOCIATION:B2R09.fsa_assembly.RAST.CDS.1850

928. S Lactoylglutathione hydrolase
   H2O + R S Lactoylglutathione → H plus + GSH + D Lactate  (cytosol_0)
   Note: PROTEIN_ASSOCIATION:B2R09.fsa_assembly.RAST.CDS.627

929. L arogenate NAD plus oxidoreductase
   NAD + Pretyrosine → NADH + CO2 + L Tyrosine  (cytosol_0)
   Note: PROTEIN_ASSOCIATION:B2R09.fsa_assembly.RAST.CDS.1390

930. 4 phosphonooxythreonine NAD oxidoreductase
   NAD + 4 Phosphonooxy threonine → NADH + CO2 + 3 Amino 2 oxopropyl phosphate  (cytosol_0)
   Note: PROTEIN_ASSOCIATION:B2R09.fsa_assembly.RAST.CDS.3035

931. adenylyltransferase and sulfurtransferase MOCS3
   PPi + Carboxyadenylated MPT synthases → ATP + MPT Synthases  (cytosol_0)
   Note: PROTEIN_ASSOCIATION:B2R09.fsa_assembly.RAST.CDS.1463

932. RXN 8243c
   H2O2 + 2 Oxo 6 aminocaproate → CO2 + H2O + 5 Aminopentanoate  (cytosol_0)
   Note: PROTEIN_ASSOCIATION:Unknown

933. ATP ThiS adenylyltransferase
   PPi + Adenylated ThiS Proteins → ATP + Thi S  (cytosol_0)
   Note: PROTEIN_ASSOCIATION:B2R09.fsa_assembly.RAST.CDS.419

934. RXN 8960c
   H2O + Mesaconyl CoA ⇌ 2R 3S beta methylmalyl CoA  (cytosol_0)
   Note: PROTEIN_ASSOCIATION:B2R09.fsa_assembly.RAST.CDS.784

935. RXN0 6732c
   ATP + MePn → Adenine + RPnTP  (cytosol_0)
   Note: PROTEIN_ASSOCIATION:(B2R09.fsa_assembly.RAST.CDS.1026 or B2R09.fsa_assembly.RAST.CDS.1027 or B2R09.fsa_assembly.RAST.CDS.1023 or B2R09.fsa_assembly.RAST.CDS.1028)

936. RXN0 6733c
   H2O + RPnTP → PPi + 2 H plus + PRPn  (cytosol_0)
   Note: PROTEIN_ASSOCIATION:B2R09.fsa_assembly.RAST.CDS.1021

937. enterobactin FeIII binding spontaneous
   fe3 + Enterobactin → Fe enterochlin  (extracellular space)
   Note: PROTEIN_ASSOCIATION:Unknown

938. diacylglycerol kinase n C18 0
   ATP + 1 2 Diacyl sn glycerol dioctadecanoyl → ADP + 1 2 dioctadecanoyl sn glycerol 3 phosphate  (cytosol_0)
   Note: PROTEIN_ASSOCIATION:Unknown

939. ATP pyridoxal 5 phosphotransferase
   ATP + Pyridoxal → H plus + ADP + Pyridoxal phosphate  (cytosol_0)
   Note: PROTEIN_ASSOCIATION:Unknown

940. D glycero beta D manno heptose 7 phosphate aldose ketose isomerase
   Sedoheptulose7 phosphate → D Glycero D manno heptose7 phosphate  (cytosol_0)
   Note: PROTEIN_ASSOCIATION:Unknown

941. ATP D glycero beta D manno heptose 7 phosphate 1 phosphotransferase
   ATP + D Glycero D manno heptose7 phosphate → H plus + ADP + D Glycero D manno heptose1 7 bisphosphate  (cytosol_0)
   Note: PROTEIN_ASSOCIATION:Unknown

942. D glycero beta D manno heptose 1 7 bisphosphate 7 phosphohydrolase
   H2O + D Glycero D manno heptose1 7 bisphosphate → Phosphate + D Glycero D manno heptose1 phosphate  (cytosol_0)
   Note: PROTEIN_ASSOCIATION:Unknown

943. ATP D glycero beta D manno heptose 1 phosphate adenylyltransferase
   ATP + D Glycero D manno heptose1 phosphate → PPi + ADP D glycero D manno heptose  (cytosol_0)
   Note: PROTEIN_ASSOCIATION:Unknown

944. ADP D glycero D manno heptose 6 epimerase
   ADP D glycero D manno heptose → ADP L glycero D manno heptose  (cytosol_0)
   Note: PROTEIN_ASSOCIATION:Unknown

945. succinate dehyrdogenase
   FADH2 + Ubiquinone 8 → H plus + FAD + Ubiquinol 8  (cytosol_0)
   Note: PROTEIN_ASSOCIATION:(C1R06.fsa_assembly.RAST.CDS.2590 or C1R06.fsa_assembly.RAST.CDS.2591)